# Cardiolipin Biosynthesis CL(i-12:0/i-13:0/i-16:0/i-14:0) (SMP0051574, PW052482)

Organism: Homo sapiens
Category: Disease

## Summary
Cardiolipin (CL) is an important component of the inner mitochondrial membrane where it constitutes about 20% of the total lipid composition. It is essential for the optimal function of numerous enzymes that are involved in mitochondrial energy metabolism. (Wikipedia) Cardiolipin biosynthesis occurs mainly in the mitochondria, but there also exists an alternative synthesis route for CDP-diacylglycerol that takes place in the endoplasmic reticulum. This second route may supplement this pathway. All membrane-localized enzymes are coloured dark green in the image. First, dihydroxyacetone phosphate (or glycerone phosphate) from glycolysis is used by the cytosolic enzyme glycerol-3-phosphate dehydrogenase [NAD(+)] to synthesize sn-glycerol 3-phosphate. Second, the mitochondrial outer membrane enzyme glycerol-3-phosphate acyltransferase esterifies an acyl-group to the sn-1 position of sn-glycerol 3-phosphate to form 1-acyl-sn-glycerol 3-phosphate (lysophosphatidic acid or LPA). Third, the enzyme 1-acyl-sn-glycerol-3-phosphate acyltransferase converts LPA into phosphatidic acid (PA or 1,2-diacyl-sn-glycerol 3-phosphate) by esterifying an acyl-group to the sn-2 position of the glycerol backbone. PA is then transferred to the inner mitochondrial membrane to continue cardiolipin synthesis. Fourth, magnesium-dependent phosphatidate cytidylyltransferase catalyzes the conversion of PA into CDP-diacylglycerol. Fifth, CDP-diacylglycerol--glycerol-3-phosphate 3-phosphatidyltransferase synthesizes phosphatidylglycerophosphate (PGP). Sixth, phosphatidylglycerophosphatase and protein-tyrosine phosphatase dephosphorylates PGP to form phosphatidylglycerol (PG). Last, cardiolipin synthase catalyzes the synthesis of cardiolipin by transferring a phosphatidyl group from a second CDP-diacylglycerol to PG. It requires a divalent metal cation cofactor. Newly synthesized cardiolipins undergo remodeling, a process carried out by the enzyme tafazzin. A mutated tafazzin gene disrupts this post-synthetic remodeling and causes Barth syndrome (BTHS), an X-linked human disease (PMID: 16973164). BTHS patients seem to lack acyl specificity and consequently, many potential cardiolipin species can exist (PMID: 16226238).

## Steps
1. NADH + Dihydroxyacetone phosphate + Hydrogen Ion => NAD + Glycerol 3-phosphate; enzyme: Glycerol-3-phosphate dehydrogenase [NAD(+)], cytoplasmic (GPD1)
2. Isododecanoyl-CoA + Glycerol 3-phosphate => Coenzyme A + LPA(i-12:0/0:0); enzyme: Glycerol-3-phosphate acyltransferase 1, mitochondrial (GPAM)
3. LPA(i-12:0/0:0) + Isotridecanoyl-CoA => PA(i-12:0/i-13:0) + Coenzyme A; enzyme: 1-acyl-sn-glycerol-3-phosphate acyltransferase epsilon (AGPAT5)
4. PA(i-12:0/i-13:0) + Cytidine triphosphate => Pyrophosphate + CDP-DG(i-12:0/i-13:0); enzyme: Phosphatidate cytidylyltransferase 2 (CDS2); EC 2.7.7.41
5. CDP-DG(i-12:0/i-13:0) + Glycerol 3-phosphate => Cytidine monophosphate + PGP(i-12:0/i-13:0); enzyme: CDP-diacylglycerol--glycerol-3-phosphate 3-phosphatidyltransferase, mitochondrial (PGS1); EC 2.7.8.5
6. Water + PGP(i-12:0/i-13:0) => PG(i-12:0/i-13:0) + Phosphate; enzyme: Phosphatidylglycerophosphatase and protein-tyrosine phosphatase 1 (PTPMT1)
7. PG(i-12:0/i-13:0) + CDP-DG(i-16:0/i-14:0) => Cytidine monophosphate + CL(i-12:0/i-13:0/i-16:0/i-14:0); enzyme: Cardiolipin synthase (CRLS1)

## Linked pathways
Glycolysis via Dihydroxyacetone phosphate

## Proteins
Phosphatidate cytidylyltransferase 2 (CDS2, O95674); Cardiolipin synthase (CRLS1, Q9UJA2); CDP-diacylglycerol--glycerol-3-phosphate 3-phosphatidyltransferase, mitochondrial (PGS1, Q32NB8); Glycerol-3-phosphate acyltransferase 1, mitochondrial (GPAM, Q9HCL2); Glycerol-3-phosphate dehydrogenase [NAD(+)], cytoplasmic (GPD1, P21695); Phosphatidylglycerophosphatase and protein-tyrosine phosphatase 1 (PTPMT1, Q8WUK0); 1-acyl-sn-glycerol-3-phosphate acyltransferase epsilon (AGPAT5, Q9NUQ2)

## Metabolites
CDP-DG(i-12:0/i-13:0); CDP-DG(i-16:0/i-14:0); CL(i-12:0/i-13:0/i-16:0/i-14:0); Coenzyme A; Cytidine monophosphate; Cytidine triphosphate; Dihydroxyacetone phosphate; Glycerol 3-phosphate; Hydrogen Ion; Isododecanoyl-CoA; Isotridecanoyl-CoA; LPA(i-12:0/0:0); NAD; NADH; PA(i-12:0/i-13:0); PG(i-12:0/i-13:0); PGP(i-12:0/i-13:0); Phosphate; Pyrophosphate; Water

## References
PMID 16678169, PMID 21173190, PMID 22409430, PMID 18238778, PMID 16460752, PMID 24549054, PMID 7772607, PMID 14702039, PMID 17974005